A KEGG organism pathway
Organism: Cytobacillus solani (Prokaryotes > Bacteria > Bacilli > Cytobacillus)
Derived from the reference map by orthology, which does not show that the pathway is active here.
Only part of this genome's gene assignments is listed here.

[Reactions]
- Catechol => 2-Hydroxymuconate semialdehyde. Catechol + Oxygen <=> 2-Hydroxymuconate semialdehyde (R00816, EC 1.13.11.2). Catalysed by catechol 2,3-dioxygenase: LIS82_08205.
- 2-Hydroxymuconate <=> gamma-Oxalocrotonate (R03966, EC 5.3.2.6). Catalysed by 4-oxalocrotonate tautomerase: LIS82_25485.
- 4-Methylcatechol => 2-Hydroxy-5-methyl-cis,cis-muconic semialdehyde. 4-Methylcatechol + Oxygen <=> 2-Hydroxy-5-methyl-cis,cis-muconic semialdehyde (R05295, EC 1.13.11.2). Catalysed by catechol 2,3-dioxygenase: LIS82_08205.
- 2-Hydroxy-5-methyl-cis,cis-muconate <=> 2-Oxo-5-methyl-cis-muconate (R05389, EC 5.3.2.6). Catalysed by 4-oxalocrotonate tautomerase: LIS82_25485.
- 2,3-Dihydroxytoluene => 2-Hydroxy-6-keto-2,4-heptadienoate. 2,3-Dihydroxytoluene + Oxygen <=> 2-Hydroxy-6-keto-2,4-heptadienoate (R04089, EC 1.13.11.2). Catalysed by catechol 2,3-dioxygenase: LIS82_08205.
- Phenol => 4-Hydroxybenzoate. 4-Hydroxybenzoate <=> Phenol + CO2 (R01238, EC 4.1.1.61). Catalysed by flavin prenyltransferase: LIS82_13105.
- 3-Vinylcatechol => 2-Hydroxy-6-oxoocta-2,4,7-trienoate. 3-Vinylcatechol + Oxygen <=> 2-Hydroxy-6-oxoocta-2,4,7-trienoate (R05404, EC 1.13.11.2). Catalysed by catechol 2,3-dioxygenase: LIS82_08205.
- 1-Hydroxymethylnaphthalene => 1-Naphthaldehyde. 1-Hydroxymethylnaphthalene + NAD+ <=> 1-Naphthaldehyde + NADH + H+ (R06917, EC 1.1.1.1). Catalysed by S-(hydroxymethyl)glutathione dehydrogenase / alcohol dehydrogenase: LIS82_14100.
- (2-Naphthyl)methanol => 2-Naphthaldehyde. (2-Naphthyl)methanol + NAD+ <=> 2-Naphthaldehyde + NADH + H+ (R06927, EC 1.1.1.1). Catalysed by S-(hydroxymethyl)glutathione dehydrogenase / alcohol dehydrogenase: LIS82_14100.

This pathway is Degradation of aromatic compounds - Cytobacillus solani.
KEGG pathway csoa01220
Class: Pathway map
